Isoquinoline alkaloid biosynthesis in Janthinobacterium sp. (strain Marseille)
Subsystem of Path2Models BMID000000140217, a genome-scale metabolic model of Janthinobacterium sp. (strain Marseille). It holds 2 reactions and 4 genes.
The model assigns no subsystems; reactions are grouped by the KEGG pathway of their KEGG reaction, so a group may be only a fragment of its pathway. Arrows are two-way because the pipeline did not curate directions.

reaction | equation | compartment | EC | gene rule | PMID
L-tyrosine:2-oxoglutarate aminotransferase | 2-oxoglutarate + L-tyrosine zwitterion ⇌ 3-(4-hydroxyphenyl)pyruvate + L-glutamate | intracellular | 2.6.1.1, 2.6.1.5, 2.6.1.57, 2.6.1.9 | mma_1951 or mma_2672 or mma_1247 or MetaCyc_GJ8U_1271_MONOMER | -
L-Tyrosine:oxygen oxidoreductase (deaminating) | H(+) + H2O + dioxygen + L-tyrosine zwitterion ⇌ H(+) + NH4(+) + 3-(4-hydroxyphenyl)pyruvate + hydrogen peroxide | intracellular | 1.4.3.2 | mma_1247 or mma_1951 or mma_2672 | -

Genes: mma_1951, mma_2672, mma_1247, MetaCyc_GJ8U_1271_MONOMER